De Novo Triacylglycerol Biosynthesis TG(18:1(9Z)/20:2(11Z,14Z)/20:2(11Z,14Z)) (SMP0090531, PW091551)

Organism: Rattus norvegicus
Category: Metabolic

Summary:
A triglyceride (TG, triacylglycerol, TAG, or triacylglyceride) is an ester derived from glycerol and three fatty acids. Triglycerides are the main constituents of body fat in humans and other animals, as well as vegetable fat. They are also present in the blood to enable the bidirectional transference of adipose fat and blood glucose from the liver, and are a major component of human skin oils (Wikipedia). De novo biosynthesis of triglycerides is also known as the phosphatidic acid pathway, and it is mainly associated with the liver and adipose tissue. All membrane-localized enzymes are coloured dark green in the image. First, dihydroxyacetone phosphate (or glycerone phosphate) from glycolysis is used by the cytosolic enzyme glycerol-3-phosphate dehydrogenase [NAD(+)] to synthesize sn-glycerol 3-phosphate. Second, the mitochondrial outer membrane enzyme glycerol-3-phosphate acyltransferase esterifies an acyl-group to the sn-1 position of sn-glycerol 3-phosphate to form 1-acyl-sn-glycerol 3-phosphate (lysophosphatidic acid or LPA). The next three steps are localized to the endoplasmic reticulum membrane. The enzyme 1-acyl-sn-glycerol-3-phosphate acyltransferase converts LPA into phosphatidic acid (1,2-diacyl-sn-glycerol 3-phosphate) by esterifying an acyl-group to the sn-2 position of the glycerol backbone. Next, magnesium-dependent phosphatidate phosphatase catalyzes the conversion of phosphatidic acid into diacylglycerol. Last, the enzyme diacylglycerol O-acyltransferase synthesizes triacylglycerol from diacylglycerol and a fatty acyl-CoA.

Steps:
1. NADH + Dihydroxyacetone phosphate + Hydrogen Ion => NAD + Glycerol 3-phosphate; enzyme: Glycerol-3-phosphate dehydrogenase [NAD(+)], cytoplasmic (Gpd1l)
2. Oleoyl-CoA + Glycerol 3-phosphate => Coenzyme A + LPA(18:1(9Z)/0:0); enzyme: Glycerol-3-phosphate acyltransferase 2, mitochondrial (Gpat2)
3. Transport: LPA(18:1(9Z)/0:0) [Mitochondrial Outer Membrane] => LPA(18:1(9Z)/0:0) [Endoplasmic Reticulum Membrane]
4. LPA(18:1(9Z)/0:0) + Eicosadienoyl-CoA => Coenzyme A + PA(18:1(9Z)/20:2(11Z,14Z)); enzyme: 1-acylglycerol-3-phosphate O-acyltransferase 1
5. Water + PA(18:1(9Z)/20:2(11Z,14Z)) => DG(18:1(9Z)/20:2(11Z,14Z)/0:0) + Phosphate; enzyme: Lipin 2
6. DG(18:1(9Z)/20:2(11Z,14Z)/0:0) + Eicosadienoyl-CoA => Coenzyme A + TG(18:1(9Z)/20:2(11Z,14Z)/20:2(11Z,14Z)); enzyme: Diacylglycerol O-acyltransferase (Dgat1)

Linked pathways:
Glycolysis via Dihydroxyacetone phosphate

Proteins:
Glycerol-3-phosphate dehydrogenase [NAD(+)] (Gpd1l, D3ZAP9); Glycerol-3-phosphate acyltransferase 2, mitochondrial (Gpat2, D3ZI76); 1-acylglycerol-3-phosphate O-acyltransferase 1; Lipin 2; Diacylglycerol O-acyltransferase 1 (Dgat1, Q9ERM3)

Metabolites:
Coenzyme A; DG(18:1(9Z)/20:2(11Z,14Z)/0:0); Dihydroxyacetone phosphate; Eicosadienoyl-CoA; Glycerol 3-phosphate; Hydrogen Ion; LPA(18:1(9Z)/0:0); NAD; NADH; Oleoyl-CoA; PA(18:1(9Z)/20:2(11Z,14Z)); Phosphate; TG(18:1(9Z)/20:2(11Z,14Z)/20:2(11Z,14Z)); Water